Glycine, serine and threonine metabolism in an organism or community that the file does not name (part 1 of 6)
Subsystem of irreversible_cochliobolus_maize_leaf_community (niazchebuet/mazie_CH), a genome-scale metabolic model of an organism or community that the file does not name. It holds 147 reactions and 158 genes.
The model file names no subsystems; reactions are grouped by the subsystem or pathway that their identifiers have in BiGG, VMH, KEGG or MetaCyc, so a group may be only a fragment of its pathway.

reaction | equation | compartment | EC | gene rule | PMID
Aminomethyltransferase (2.1.2.10, 1.4.4.2 and 1.8.1.4 lumped) | Glycine + NAD+ + Tetrahydrofolate => CO2 + 5,10-Methylenetetrahydrofolate + NADH + Ammonia | cytosol | 2.1.2.10 | 404009 or 381885 or 406541 or 203301 | -
Aminomethyltransferase (2.1.2.10, 1.4.4.2 and 1.8.1.4 lumped) | Glycine (mitochondrial) + H-Protein-lipoyllysine (mitochondrial) => H-Protein-S-aminomethyldihydrolipoyllysine (mitochondrial) + CO2 | mitochondrion | 2.1.2.10 | 404009 or 381885 or 406541 or 203301 | -
D-serine ammonia-lyase | D-Serine => Pyruvate + Ammonia | compartment p | - | GRMZM2G306851 or GRMZM2G085438 or GRMZM2G306851 or GRMZM2G088286 or GRMZM2G306851 or GRMZM2G477743 or GRMZM2G306851 or GRMZM2G042477 or GRMZM2G306851 or GRMZM2G181000 or GRMZM2G306851 or GRMZM2G100716 or GRMZM2G306851 or GRMZM2G035131 or GRMZM2G306851 or GRMZM2G080320 or GRMZM2G306851 or GRMZM2G126083 or GRMZM2G306851 or GRMZM2G159448 or GRMZM2G306851 or GRMZM2G171556 or GRMZM2G306851 or GRMZM2G418415 or GRMZM2G306851 or GRMZM2G172794 or GRMZM2G306851 or GRMZM2G110198 or GRMZM2G306851 or GRMZM5G863645 or GRMZM2G085438 or GRMZM2G088286 or GRMZM2G085438 or GRMZM2G477743 or GRMZM2G085438 or GRMZM2G042477 or GRMZM2G085438 or GRMZM2G181000 or GRMZM2G085438 or GRMZM2G100716 or GRMZM2G085438 or GRMZM2G035131 or GRMZM2G085438 or GRMZM2G080320 or GRMZM2G085438 or GRMZM2G126083 or GRMZM2G085438 or GRMZM2G159448 or GRMZM2G085438 or GRMZM2G171556 or GRMZM2G085438 or GRMZM2G418415 or GRMZM2G085438 or GRMZM2G172794 or GRMZM2G085438 or GRMZM2G110198 or GRMZM2G085438 or GRMZM5G863645 or GRMZM2G088286 or GRMZM2G477743 or GRMZM2G088286 or GRMZM2G042477 or GRMZM2G088286 or GRMZM2G181000 or GRMZM2G088286 or GRMZM2G100716 or GRMZM2G088286 or GRMZM2G035131 or GRMZM2G088286 or GRMZM2G080320 or GRMZM2G088286 or GRMZM2G126083 or GRMZM2G088286 or GRMZM2G159448 or GRMZM2G088286 or GRMZM2G171556 or GRMZM2G088286 or GRMZM2G418415 or GRMZM2G088286 or GRMZM2G172794 or GRMZM2G088286 or GRMZM2G110198 or GRMZM2G088286 or GRMZM5G863645 or GRMZM2G477743 or GRMZM2G042477 or GRMZM2G477743 or GRMZM2G181000 or GRMZM2G477743 or GRMZM2G100716 or GRMZM2G477743 or GRMZM2G035131 or GRMZM2G477743 or GRMZM2G080320 or GRMZM2G477743 or GRMZM2G126083 or GRMZM2G477743 or GRMZM2G159448 or GRMZM2G477743 or GRMZM2G171556 or GRMZM2G477743 or GRMZM2G418415 or GRMZM2G477743 or GRMZM2G172794 or GRMZM2G477743 or GRMZM2G110198 or GRMZM2G477743 or GRMZM5G863645 or GRMZM2G042477 or GRMZM2G181000 or GRMZM2G042477 or GRMZM2G100716 or GRMZM2G042477 or GRMZM2G035131 or GRMZM2G042477 or GRMZM2G080320 or GRMZM2G042477 or GRMZM2G126083 or GRMZM2G042477 or GRMZM2G159448 or GRMZM2G042477 or GRMZM2G171556 or GRMZM2G042477 or GRMZM2G418415 or GRMZM2G042477 or GRMZM2G172794 or GRMZM2G042477 or GRMZM2G110198 or GRMZM2G042477 or GRMZM5G863645 or GRMZM2G181000 or GRMZM2G100716 or GRMZM2G181000 or GRMZM2G035131 or GRMZM2G181000 or GRMZM2G080320 or GRMZM2G181000 or GRMZM2G126083 or GRMZM2G181000 or GRMZM2G159448 or GRMZM2G181000 or GRMZM2G171556 or GRMZM2G181000 or GRMZM2G418415 or GRMZM2G181000 or GRMZM2G172794 or GRMZM2G181000 or GRMZM2G110198 or GRMZM2G181000 or GRMZM5G863645 or GRMZM2G100716 or GRMZM2G035131 or GRMZM2G100716 or GRMZM2G080320 or GRMZM2G100716 or GRMZM2G126083 or GRMZM2G100716 or GRMZM2G159448 or GRMZM2G100716 or GRMZM2G171556 or GRMZM2G100716 or GRMZM2G418415 or GRMZM2G100716 or GRMZM2G172794 or GRMZM2G100716 or GRMZM2G110198 or GRMZM2G100716 or GRMZM5G863645 or GRMZM2G035131 or GRMZM2G080320 or GRMZM2G035131 or GRMZM2G126083 or GRMZM2G035131 or GRMZM2G159448 or GRMZM2G035131 or GRMZM2G171556 or GRMZM2G035131 or GRMZM2G418415 or GRMZM2G035131 or GRMZM2G172794 or GRMZM2G035131 or GRMZM2G110198 or GRMZM2G035131 or GRMZM5G863645 or GRMZM2G080320 or GRMZM2G126083 or GRMZM2G080320 or GRMZM2G159448 or GRMZM2G080320 or GRMZM2G171556 or GRMZM2G080320 or GRMZM2G418415 or GRMZM2G080320 or GRMZM2G172794 or GRMZM2G080320 or GRMZM2G110198 or GRMZM2G080320 or GRMZM5G863645 or GRMZM2G126083 or GRMZM2G159448 or GRMZM2G126083 or GRMZM2G171556 or GRMZM2G126083 or GRMZM2G418415 or GRMZM2G126083 or GRMZM2G172794 or GRMZM2G126083 or GRMZM2G110198 or GRMZM2G126083 or GRMZM5G863645 or GRMZM2G159448 or GRMZM2G171556 or GRMZM2G159448 or GRMZM2G418415 or GRMZM2G159448 or GRMZM2G172794 or GRMZM2G159448 or GRMZM2G110198 or GRMZM2G159448 or GRMZM5G863645 or GRMZM2G171556 or GRMZM2G418415 or GRMZM2G171556 or GRMZM2G172794 or GRMZM2G171556 or GRMZM2G110198 or GRMZM2G171556 or GRMZM5G863645 or GRMZM2G418415 or GRMZM2G172794 or GRMZM2G418415 or GRMZM2G110198 or GRMZM2G418415 or GRMZM5G863645 or GRMZM2G172794 or GRMZM2G110198 or GRMZM2G172794 or GRMZM5G863645 or GRMZM2G110198 or GRMZM5G863645 | -
L-serine ammonia-lyase (rev) | Pyruvate + Ammonia => L-Serine | compartment p | - | GRMZM2G155323 | -
CDP-diacylglycerol L-serine 3-phosphatidyltransferase | L-Serine + CDP-2-3-4-Saturated-Diacylglycerols => L-1-Phosphatidyl-Serine + H+ + CMP | compartment p | - | GRMZM2G095757 or GRMZM2G110834 or GRMZM2G095757 or GRMZM2G112530 or GRMZM2G110834 or GRMZM2G112530 | -
L-serine ammonia-lyase (fwd) | L-Serine => Pyruvate + Ammonia | compartment p | - | GRMZM2G155323 | -
5,10-Methylenetetrahydrofolate glycine hydroxymethyltransferase (rev) | L-Serine + Tetrahydrofolate => 5,10-Methylenetetrahydrofolate + H2O + Gly | compartment p | - | GRMZM2G039238 | -
S-Adenosyl-L-methionine glycine N-methyltransferase | S-Adenosyl-L-Methionine + Gly => Sarcosine + Adenosyl-Homo-Cys | compartment p | - | - | -
sarcosine oxygen oxidoreductase (demethylating) | H2O + Oxygen + Sarcosine => Formaldehyde + Hydrogen Peroxide + Gly | compartment p | - | GRMZM2G052266 or GRMZM2G160747 | -
Acetyl-CoA glycine C-acetyltransferase (fwd) | Acetyl-CoA + Gly => L-2-Amino-3-Oxobutanoic Acid + CoA | compartment p | - | GRMZM2G152888 | -
Acetyl-CoA glycine C-acetyltransferase (rev) | L-2-Amino-3-Oxobutanoic Acid + CoA => Acetyl-CoA + Gly | compartment p | - | GRMZM2G152888 | -
5,10-Methylenetetrahydrofolate glycine hydroxymethyltransferase (fwd) | 5,10-Methylenetetrahydrofolate + H2O + Gly => L-Serine + Tetrahydrofolate | compartment p | - | GRMZM2G039238 | -
L-serine hydro-lyase [adding 1-C-(indol-3-yl)glycerol 3-phosphate  L-tryptophan and glyceraldehyde-3-phosphate-forming] (fwd) | L-Serine + Indole-3-Glycerol-P => H2O + L-Tryptophan + D-Glyceraldehyde 3-Phosphate | compartment p | - | GRMZM2G046191 or GRMZM2G016592 or GRMZM2G046191 or GRMZM2G169593 or GRMZM2G046191 or GRMZM2G005024 or GRMZM2G046191 or GRMZM2G054465 or GRMZM2G016592 or GRMZM2G169593 or GRMZM2G016592 or GRMZM2G005024 or GRMZM2G016592 or GRMZM2G054465 or GRMZM2G169593 or GRMZM2G005024 or GRMZM2G169593 or GRMZM2G054465 or GRMZM2G005024 or GRMZM2G054465 or (orp2 and bx1 and orp1) or GRMZM2G369149 or GRMZM2G054465 or GRMZM5G841619 or GRMZM2G015436 or GRMZM2G015892 or igl1 or GRMZM2G046163 | -
L-serine hydro-lyase [adding 1-C-(indol-3-yl)glycerol 3-phosphate  L-tryptophan and glyceraldehyde-3-phosphate-forming] (rev) | H2O + L-Tryptophan + D-Glyceraldehyde 3-Phosphate => L-Serine + Indole-3-Glycerol-P | compartment p | - | GRMZM2G046191 or GRMZM2G016592 or GRMZM2G046191 or GRMZM2G169593 or GRMZM2G046191 or GRMZM2G005024 or GRMZM2G046191 or GRMZM2G054465 or GRMZM2G016592 or GRMZM2G169593 or GRMZM2G016592 or GRMZM2G005024 or GRMZM2G016592 or GRMZM2G054465 or GRMZM2G169593 or GRMZM2G005024 or GRMZM2G169593 or GRMZM2G054465 or GRMZM2G005024 or GRMZM2G054465 or (orp2 and bx1 and orp1) or GRMZM2G369149 or GRMZM2G054465 or GRMZM5G841619 or GRMZM2G015436 or GRMZM2G015892 or igl1 or GRMZM2G046163 | -
L-Allothreonine acetaldehyde-lyase (rev) | Acetald + Gly => L-Allo-Threonine | compartment p | - | GRMZM2G004824 or GRMZM2G147268 or GRMZM2G147256 or GRMZM2G458161 or GRMZM2G701288 or GRMZM2G043887 or GRMZM2G082079 or GRMZM2G013761 or GRMZM2G057519 or GRMZM2G067974 or GRMZM2G107469 or GRMZM5G871471 | -
L-Allothreonine acetaldehyde-lyase (fwd) | L-Allo-Threonine => Acetald + Gly | compartment p | - | GRMZM2G004824 or GRMZM2G147268 or GRMZM2G147256 or GRMZM2G458161 or GRMZM2G701288 or GRMZM2G043887 or GRMZM2G082079 or GRMZM2G013761 or GRMZM2G057519 or GRMZM2G067974 or GRMZM2G107469 or GRMZM5G871471 | -
D-serine ammonia-lyase | D-Serine => Pyruvate + Ammonia | q | - | GRMZM2G306851 or GRMZM2G085438 or GRMZM2G306851 or GRMZM2G088286 or GRMZM2G306851 or GRMZM2G477743 or GRMZM2G306851 or GRMZM2G042477 or GRMZM2G306851 or GRMZM2G181000 or GRMZM2G306851 or GRMZM2G100716 or GRMZM2G306851 or GRMZM2G035131 or GRMZM2G306851 or GRMZM2G080320 or GRMZM2G306851 or GRMZM2G126083 or GRMZM2G306851 or GRMZM2G159448 or GRMZM2G306851 or GRMZM2G171556 or GRMZM2G306851 or GRMZM2G418415 or GRMZM2G306851 or GRMZM2G172794 or GRMZM2G306851 or GRMZM2G110198 or GRMZM2G306851 or GRMZM5G863645 or GRMZM2G085438 or GRMZM2G088286 or GRMZM2G085438 or GRMZM2G477743 or GRMZM2G085438 or GRMZM2G042477 or GRMZM2G085438 or GRMZM2G181000 or GRMZM2G085438 or GRMZM2G100716 or GRMZM2G085438 or GRMZM2G035131 or GRMZM2G085438 or GRMZM2G080320 or GRMZM2G085438 or GRMZM2G126083 or GRMZM2G085438 or GRMZM2G159448 or GRMZM2G085438 or GRMZM2G171556 or GRMZM2G085438 or GRMZM2G418415 or GRMZM2G085438 or GRMZM2G172794 or GRMZM2G085438 or GRMZM2G110198 or GRMZM2G085438 or GRMZM5G863645 or GRMZM2G088286 or GRMZM2G477743 or GRMZM2G088286 or GRMZM2G042477 or GRMZM2G088286 or GRMZM2G181000 or GRMZM2G088286 or GRMZM2G100716 or GRMZM2G088286 or GRMZM2G035131 or GRMZM2G088286 or GRMZM2G080320 or GRMZM2G088286 or GRMZM2G126083 or GRMZM2G088286 or GRMZM2G159448 or GRMZM2G088286 or GRMZM2G171556 or GRMZM2G088286 or GRMZM2G418415 or GRMZM2G088286 or GRMZM2G172794 or GRMZM2G088286 or GRMZM2G110198 or GRMZM2G088286 or GRMZM5G863645 or GRMZM2G477743 or GRMZM2G042477 or GRMZM2G477743 or GRMZM2G181000 or GRMZM2G477743 or GRMZM2G100716 or GRMZM2G477743 or GRMZM2G035131 or GRMZM2G477743 or GRMZM2G080320 or GRMZM2G477743 or GRMZM2G126083 or GRMZM2G477743 or GRMZM2G159448 or GRMZM2G477743 or GRMZM2G171556 or GRMZM2G477743 or GRMZM2G418415 or GRMZM2G477743 or GRMZM2G172794 or GRMZM2G477743 or GRMZM2G110198 or GRMZM2G477743 or GRMZM5G863645 or GRMZM2G042477 or GRMZM2G181000 or GRMZM2G042477 or GRMZM2G100716 or GRMZM2G042477 or GRMZM2G035131 or GRMZM2G042477 or GRMZM2G080320 or GRMZM2G042477 or GRMZM2G126083 or GRMZM2G042477 or GRMZM2G159448 or GRMZM2G042477 or GRMZM2G171556 or GRMZM2G042477 or GRMZM2G418415 or GRMZM2G042477 or GRMZM2G172794 or GRMZM2G042477 or GRMZM2G110198 or GRMZM2G042477 or GRMZM5G863645 or GRMZM2G181000 or GRMZM2G100716 or GRMZM2G181000 or GRMZM2G035131 or GRMZM2G181000 or GRMZM2G080320 or GRMZM2G181000 or GRMZM2G126083 or GRMZM2G181000 or GRMZM2G159448 or GRMZM2G181000 or GRMZM2G171556 or GRMZM2G181000 or GRMZM2G418415 or GRMZM2G181000 or GRMZM2G172794 or GRMZM2G181000 or GRMZM2G110198 or GRMZM2G181000 or GRMZM5G863645 or GRMZM2G100716 or GRMZM2G035131 or GRMZM2G100716 or GRMZM2G080320 or GRMZM2G100716 or GRMZM2G126083 or GRMZM2G100716 or GRMZM2G159448 or GRMZM2G100716 or GRMZM2G171556 or GRMZM2G100716 or GRMZM2G418415 or GRMZM2G100716 or GRMZM2G172794 or GRMZM2G100716 or GRMZM2G110198 or GRMZM2G100716 or GRMZM5G863645 or GRMZM2G035131 or GRMZM2G080320 or GRMZM2G035131 or GRMZM2G126083 or GRMZM2G035131 or GRMZM2G159448 or GRMZM2G035131 or GRMZM2G171556 or GRMZM2G035131 or GRMZM2G418415 or GRMZM2G035131 or GRMZM2G172794 or GRMZM2G035131 or GRMZM2G110198 or GRMZM2G035131 or GRMZM5G863645 or GRMZM2G080320 or GRMZM2G126083 or GRMZM2G080320 or GRMZM2G159448 or GRMZM2G080320 or GRMZM2G171556 or GRMZM2G080320 or GRMZM2G418415 or GRMZM2G080320 or GRMZM2G172794 or GRMZM2G080320 or GRMZM2G110198 or GRMZM2G080320 or GRMZM5G863645 or GRMZM2G126083 or GRMZM2G159448 or GRMZM2G126083 or GRMZM2G171556 or GRMZM2G126083 or GRMZM2G418415 or GRMZM2G126083 or GRMZM2G172794 or GRMZM2G126083 or GRMZM2G110198 or GRMZM2G126083 or GRMZM5G863645 or GRMZM2G159448 or GRMZM2G171556 or GRMZM2G159448 or GRMZM2G418415 or GRMZM2G159448 or GRMZM2G172794 or GRMZM2G159448 or GRMZM2G110198 or GRMZM2G159448 or GRMZM5G863645 or GRMZM2G171556 or GRMZM2G418415 or GRMZM2G171556 or GRMZM2G172794 or GRMZM2G171556 or GRMZM2G110198 or GRMZM2G171556 or GRMZM5G863645 or GRMZM2G418415 or GRMZM2G172794 or GRMZM2G418415 or GRMZM2G110198 or GRMZM2G418415 or GRMZM5G863645 or GRMZM2G172794 or GRMZM2G110198 or GRMZM2G172794 or GRMZM5G863645 or GRMZM2G110198 or GRMZM5G863645 | -
L-serine ammonia-lyase (rev) | Pyruvate + Ammonia => L-Serine | q | - | GRMZM2G155323 | -
CDP-diacylglycerol L-serine 3-phosphatidyltransferase | L-Serine + CDP-2-3-4-Saturated-Diacylglycerols => L-1-Phosphatidyl-Serine + H+ + CMP | q | - | GRMZM2G095757 or GRMZM2G110834 or GRMZM2G095757 or GRMZM2G112530 or GRMZM2G110834 or GRMZM2G112530 | -
L-serine ammonia-lyase (fwd) | L-Serine => Pyruvate + Ammonia | q | - | GRMZM2G155323 | -
5,10-Methylenetetrahydrofolate glycine hydroxymethyltransferase (rev) | L-Serine + Tetrahydrofolate => 5,10-Methylenetetrahydrofolate + H2O + Gly | q | - | GRMZM2G039238 | -
S-Adenosyl-L-methionine glycine N-methyltransferase | S-Adenosyl-L-Methionine + Gly => Sarcosine + Adenosyl-Homo-Cys | q | - | - | -
sarcosine oxygen oxidoreductase (demethylating) | H2O + Oxygen + Sarcosine => Hydrogen Peroxide + Gly + Formaldehyde | q | - | GRMZM2G052266 or GRMZM2G160747 | -
Acetyl-CoA glycine C-acetyltransferase (fwd) | Acetyl-CoA + Gly => L-2-Amino-3-Oxobutanoic Acid + CoA | q | - | GRMZM2G152888 | -
Acetyl-CoA glycine C-acetyltransferase (rev) | L-2-Amino-3-Oxobutanoic Acid + CoA => Acetyl-CoA + Gly | q | - | GRMZM2G152888 | -
succinyl-CoA glycine C-succinyltransferase (decarboxylating) (fwd) | Suc-CoA + Gly => CO2 + CoA + 5-Amino-Levulinate | q | - | GRMZM2G142030 | -
succinyl-CoA glycine C-succinyltransferase (decarboxylating) (rev) | CO2 + CoA + 5-Amino-Levulinate => Suc-CoA + Gly | q | - | GRMZM2G142030 | -
5,10-Methylenetetrahydrofolate glycine hydroxymethyltransferase (fwd) | 5,10-Methylenetetrahydrofolate + H2O + Gly => L-Serine + Tetrahydrofolate | q | - | GRMZM2G039238 | -
L-serine hydro-lyase [adding 1-C-(indol-3-yl)glycerol 3-phosphate  L-tryptophan and glyceraldehyde-3-phosphate-forming] (fwd) | L-Serine + Indole-3-Glycerol-P => H2O + L-Tryptophan + D-Glyceraldehyde 3-Phosphate | q | - | GRMZM2G046191 or GRMZM2G016592 or GRMZM2G046191 or GRMZM2G169593 or GRMZM2G046191 or GRMZM2G005024 or GRMZM2G046191 or GRMZM2G054465 or GRMZM2G016592 or GRMZM2G169593 or GRMZM2G016592 or GRMZM2G005024 or GRMZM2G016592 or GRMZM2G054465 or GRMZM2G169593 or GRMZM2G005024 or GRMZM2G169593 or GRMZM2G054465 or GRMZM2G005024 or GRMZM2G054465 or (orp2 and bx1 and orp1) or GRMZM2G369149 or GRMZM2G054465 or GRMZM5G841619 or GRMZM2G015436 or GRMZM2G015892 or igl1 or GRMZM2G046163 | -
L-serine hydro-lyase [adding 1-C-(indol-3-yl)glycerol 3-phosphate  L-tryptophan and glyceraldehyde-3-phosphate-forming] (rev) | H2O + L-Tryptophan + D-Glyceraldehyde 3-Phosphate => L-Serine + Indole-3-Glycerol-P | q | - | GRMZM2G046191 or GRMZM2G016592 or GRMZM2G046191 or GRMZM2G169593 or GRMZM2G046191 or GRMZM2G005024 or GRMZM2G046191 or GRMZM2G054465 or GRMZM2G016592 or GRMZM2G169593 or GRMZM2G016592 or GRMZM2G005024 or GRMZM2G016592 or GRMZM2G054465 or GRMZM2G169593 or GRMZM2G005024 or GRMZM2G169593 or GRMZM2G054465 or GRMZM2G005024 or GRMZM2G054465 or (orp2 and bx1 and orp1) or GRMZM2G369149 or GRMZM2G054465 or GRMZM5G841619 or GRMZM2G015436 or GRMZM2G015892 or igl1 or GRMZM2G046163 | -
L-Allothreonine acetaldehyde-lyase (rev) | Acetald + Gly => L-Allo-Threonine | q | - | GRMZM2G004824 or GRMZM2G147268 or GRMZM2G147256 or GRMZM2G458161 or GRMZM2G701288 or GRMZM2G043887 or GRMZM2G082079 or GRMZM2G013761 or GRMZM2G057519 or GRMZM2G067974 or GRMZM2G107469 or GRMZM5G871471 | -
L-Allothreonine acetaldehyde-lyase (fwd) | L-Allo-Threonine => Acetald + Gly | q | - | GRMZM2G004824 or GRMZM2G147268 or GRMZM2G147256 or GRMZM2G458161 or GRMZM2G701288 or GRMZM2G043887 or GRMZM2G082079 or GRMZM2G013761 or GRMZM2G057519 or GRMZM2G067974 or GRMZM2G107469 or GRMZM5G871471 | -
ATP L-aspartate 4-phosphotransferase | ATP + L-Aspartate => 4-Phospho-L-Aspartate + ADP | compartment p | - | GRMZM2G104546 or GRMZM2G151977 or GRMZM2G136712 or GRMZM2G151977 or GRMZM2G700866 or GRMZM2G151977 or GRMZM5G823318 or GRMZM2G151977 or GRMZM2G437977 or GRMZM2G151977 or GRMZM2G389303 or GRMZM2G151977 or akh1 or GRMZM2G151977 or GRMZM2G300862 or GRMZM2G151977 or GRMZM2G052935 or GRMZM2G151977 or akh2 or GRMZM2G151977 or GRMZM2G024686 or GRMZM2G136712 or GRMZM2G700866 or GRMZM2G136712 or GRMZM5G823318 or GRMZM2G136712 or GRMZM2G437977 or GRMZM2G136712 or GRMZM2G389303 or GRMZM2G136712 or akh1 or GRMZM2G136712 or GRMZM2G300862 or GRMZM2G136712 or GRMZM2G052935 or GRMZM2G136712 or akh2 or GRMZM2G136712 or GRMZM2G024686 or GRMZM2G700866 or GRMZM5G823318 or GRMZM2G700866 or GRMZM2G437977 or GRMZM2G700866 or GRMZM2G389303 or GRMZM2G700866 or akh1 or GRMZM2G700866 or GRMZM2G300862 or GRMZM2G700866 or GRMZM2G052935 or GRMZM2G700866 or akh2 or GRMZM2G700866 or GRMZM2G024686 or GRMZM5G823318 or GRMZM2G437977 or GRMZM5G823318 or GRMZM2G389303 or GRMZM5G823318 or akh1 or GRMZM5G823318 or GRMZM2G300862 or GRMZM5G823318 or GRMZM2G052935 or GRMZM5G823318 or akh2 or GRMZM5G823318 or GRMZM2G024686 or GRMZM2G437977 or GRMZM2G389303 or GRMZM2G437977 or akh1 or GRMZM2G437977 or GRMZM2G300862 or GRMZM2G437977 or GRMZM2G052935 or GRMZM2G437977 or akh2 or GRMZM2G437977 or GRMZM2G024686 or GRMZM2G389303 or akh1 or GRMZM2G389303 or GRMZM2G300862 or GRMZM2G389303 or GRMZM2G052935 or GRMZM2G389303 or akh2 or GRMZM2G389303 or GRMZM2G024686 or akh1 or GRMZM2G300862 or akh1 or GRMZM2G052935 or akh1 or akh2 or akh1 or GRMZM2G024686 or GRMZM2G300862 or GRMZM2G052935 or GRMZM2G300862 or akh2 or GRMZM2G300862 or GRMZM2G024686 or GRMZM2G052935 or akh2 or GRMZM2G052935 or GRMZM2G024686 or akh2 or GRMZM2G024686 | -
L-Aspartate-4-semialdehyde NADP+ oxidoreductase (phosphorylating) | H+ + NADPH + 4-Phospho-L-Aspartate => NADP + Orthophosphate + L-Aspartate 4-Semialdehyde | compartment p | - | GRMZM2G076885 | -
L-Homoserine NAD+ oxidoreductase | L-Aspartate 4-Semialdehyde + H+ + NADH => NAD + Homo-Ser | compartment p | - | GRMZM2G104546 or GRMZM2G151977 or GRMZM2G136712 or GRMZM2G151977 or GRMZM2G437977 or GRMZM2G151977 or GRMZM2G389303 or GRMZM2G151977 or akh1 or GRMZM2G151977 or akh2 or GRMZM2G136712 or GRMZM2G437977 or GRMZM2G136712 or GRMZM2G389303 or GRMZM2G136712 or akh1 or GRMZM2G136712 or akh2 or GRMZM2G437977 or GRMZM2G389303 or GRMZM2G437977 or akh1 or GRMZM2G437977 or akh2 or GRMZM2G389303 or akh1 or GRMZM2G389303 or akh2 or akh1 or akh2 | -
ATP L-homoserine O-phosphotransferase | ATP + Homo-Ser => ADP + O-Phospho-L-Homoserine | compartment p | - | GRMZM2G048497 | -
O-phospho-L-homoserine phosphate-lyase (adding water L-threonine-forming) | H2O + O-Phospho-L-Homoserine => Orthophosphate + L-Threonine | compartment p | - | GRMZM2G050570 | -
L-threonine ammonia-lyase (2-oxobutanoate-forming) | L-Threonine => 2-Oxobutanoate + Ammonia | compartment p | - | GRMZM2G155323 | -
L-2,4-diaminobutyrate 2-oxoglutarate 4-aminotransferase (fwd) | Glt + L-Aspartate 4-Semialdehyde => L-2,4-Diaminobutanoate + 2-Ketoglutarate | compartment p | - | GRMZM2G030571 | -
L-2,4-diaminobutyrate 2-oxoglutarate 4-aminotransferase (rev) | L-2,4-Diaminobutanoate + 2-Ketoglutarate => Glt + L-Aspartate 4-Semialdehyde | compartment p | - | GRMZM2G030571 | -
Glycine 2-oxoglutarate aminotransferase | Glyox + Glt => Gly + 2-Ketoglutarate | compartment p | - | ACN25448 or GRMZM5G840582 or GRMZM2G137868 or GRMZM5G840582 or GRMZM2G050481 or GRMZM5G840582 or GRMZM2G119511 or GRMZM5G840582 or GRMZM2G359559 or GRMZM2G137868 or GRMZM2G050481 or GRMZM2G137868 or GRMZM2G119511 or GRMZM2G137868 or GRMZM2G359559 or GRMZM2G050481 or GRMZM2G119511 or GRMZM2G050481 or GRMZM2G359559 or GRMZM2G119511 or GRMZM2G359559 | -
3-Phosphoserine 2-oxoglutarate aminotransferase | 3-P-Hydroxypyruvate + Glt => 2-Ketoglutarate + 3-P-Serine | compartment p | - | GRMZM2G300801 | -
O-phospho-L-serine phosphohydrolase | 3-P-Serine + H2O => Orthophosphate + L-Serine | compartment p | - | GRMZM2G165383 | -
ATP L-aspartate 4-phosphotransferase | ATP + L-Aspartate => 4-Phospho-L-Aspartate + ADP | q | - | GRMZM2G104546 or GRMZM2G151977 or GRMZM2G136712 or GRMZM2G151977 or GRMZM2G700866 or GRMZM2G151977 or GRMZM5G823318 or GRMZM2G151977 or GRMZM2G437977 or GRMZM2G151977 or GRMZM2G389303 or GRMZM2G151977 or akh1 or GRMZM2G151977 or GRMZM2G300862 or GRMZM2G151977 or GRMZM2G052935 or GRMZM2G151977 or akh2 or GRMZM2G151977 or GRMZM2G024686 or GRMZM2G136712 or GRMZM2G700866 or GRMZM2G136712 or GRMZM5G823318 or GRMZM2G136712 or GRMZM2G437977 or GRMZM2G136712 or GRMZM2G389303 or GRMZM2G136712 or akh1 or GRMZM2G136712 or GRMZM2G300862 or GRMZM2G136712 or GRMZM2G052935 or GRMZM2G136712 or akh2 or GRMZM2G136712 or GRMZM2G024686 or GRMZM2G700866 or GRMZM5G823318 or GRMZM2G700866 or GRMZM2G437977 or GRMZM2G700866 or GRMZM2G389303 or GRMZM2G700866 or akh1 or GRMZM2G700866 or GRMZM2G300862 or GRMZM2G700866 or GRMZM2G052935 or GRMZM2G700866 or akh2 or GRMZM2G700866 or GRMZM2G024686 or GRMZM5G823318 or GRMZM2G437977 or GRMZM5G823318 or GRMZM2G389303 or GRMZM5G823318 or akh1 or GRMZM5G823318 or GRMZM2G300862 or GRMZM5G823318 or GRMZM2G052935 or GRMZM5G823318 or akh2 or GRMZM5G823318 or GRMZM2G024686 or GRMZM2G437977 or GRMZM2G389303 or GRMZM2G437977 or akh1 or GRMZM2G437977 or GRMZM2G300862 or GRMZM2G437977 or GRMZM2G052935 or GRMZM2G437977 or akh2 or GRMZM2G437977 or GRMZM2G024686 or GRMZM2G389303 or akh1 or GRMZM2G389303 or GRMZM2G300862 or GRMZM2G389303 or GRMZM2G052935 or GRMZM2G389303 or akh2 or GRMZM2G389303 or GRMZM2G024686 or akh1 or GRMZM2G300862 or akh1 or GRMZM2G052935 or akh1 or akh2 or akh1 or GRMZM2G024686 or GRMZM2G300862 or GRMZM2G052935 or GRMZM2G300862 or akh2 or GRMZM2G300862 or GRMZM2G024686 or GRMZM2G052935 or akh2 or GRMZM2G052935 or GRMZM2G024686 or akh2 or GRMZM2G024686 | -
L-Aspartate-4-semialdehyde NADP+ oxidoreductase (phosphorylating) | H+ + NADPH + 4-Phospho-L-Aspartate => NADP + Orthophosphate + L-Aspartate 4-Semialdehyde | q | - | GRMZM2G076885 | -
L-Homoserine NAD+ oxidoreductase | L-Aspartate 4-Semialdehyde + NADH + H+ => NAD + Homo-Ser | q | - | GRMZM2G104546 or GRMZM2G151977 or GRMZM2G136712 or GRMZM2G151977 or GRMZM2G437977 or GRMZM2G151977 or GRMZM2G389303 or GRMZM2G151977 or akh1 or GRMZM2G151977 or akh2 or GRMZM2G136712 or GRMZM2G437977 or GRMZM2G136712 or GRMZM2G389303 or GRMZM2G136712 or akh1 or GRMZM2G136712 or akh2 or GRMZM2G437977 or GRMZM2G389303 or GRMZM2G437977 or akh1 or GRMZM2G437977 or akh2 or GRMZM2G389303 or akh1 or GRMZM2G389303 or akh2 or akh1 or akh2 | -
ATP L-homoserine O-phosphotransferase | ATP + Homo-Ser => ADP + O-Phospho-L-Homoserine | q | - | GRMZM2G048497 | -
O-phospho-L-homoserine phosphate-lyase (adding water L-threonine-forming) | H2O + O-Phospho-L-Homoserine => Orthophosphate + L-Threonine | q | - | GRMZM2G050570 | -
L-threonine ammonia-lyase (2-oxobutanoate-forming) | L-Threonine => Ammonia + 2-Oxobutanoate | q | - | GRMZM2G155323 | -
L-cystathionine cysteine-lyase (deaminating  2-oxobutanoate-forming) | H2O + L-Cystathionine => Cys + 2-Oxobutanoate + Ammonia | compartment p | - | - | -
L-cystathionine cysteine-lyase (deaminating  2-oxobutanoate-forming) | H2O + L-Cystathionine => Cys + Ammonia + 2-Oxobutanoate | q | - | - | -
3-Phospho-D-glycerate NAD+ 2-oxidoreductase | NAD + 3-Phospho-D-Glycerate => 3-P-Hydroxypyruvate + NADH + H+ | q | - | GRMZM2G081886 | -
3-Phosphoserine 2-oxoglutarate aminotransferase | Glt + 3-P-Hydroxypyruvate => 2-Ketoglutarate + 3-P-Serine | q | - | GRMZM2G300801 | -
O-phospho-L-serine phosphohydrolase | 3-P-Serine + H2O => Orthophosphate + L-Serine | q | - | GRMZM2G165383 | -
ATP (R)-glycerate 3-phosphotransferase | D-Glycerate + ATP => ADP + 3-Phospho-D-Glycerate | compartment p | - | GRMZM2G018786 or GRMZM2G054663 | -
3-Phospho-D-glycerate NAD+ 2-oxidoreductase | NAD + 3-Phospho-D-Glycerate => H+ + NADH + 3-P-Hydroxypyruvate | compartment p | - | GRMZM2G081886 | -
dihydrolipoylprotein NAD+ oxidoreductase | Dihydrolipoylprotein + NAD => Lipoylprotein + H+ + NADH | compartment p | - | AC191387.3_FG009 | -
dihydrolipoylprotein NAD+ oxidoreductase | Dihydrolipoylprotein + NAD => Lipoylprotein + H+ + NADH | compartment x | - | AC191387.3_FG009 | -
dihydrolipoylprotein NAD+ oxidoreductase | Dihydrolipoylprotein + NAD => Lipoylprotein + NADH + H+ | q | - | AC191387.3_FG009 | -
choline,reduced-ferredoxin oxygen oxidoreductase | Oxygen + 2 H+ + 2 Reduced Ferredoxin + Choline => 2 H2O + 2 Oxidized Ferredoxin + Betaine Aldehyde | cytosol | - | GRMZM2G156162 | -
p-Cumic alcohol NADP+ oxidoreductase | Betaine Aldehyde + H2O + NADP => Betaine + 2 H+ + NADPH | cytosol | - | GRMZM2G135470 | -
choline,reduced-ferredoxin oxygen oxidoreductase | 2 H+ + Oxygen + 2 Reduced Ferredoxin + Choline => 2 H2O + 2 Oxidized Ferredoxin + Betaine Aldehyde | mitochondrion | - | GRMZM2G156162 | -
p-Cumic alcohol NADP+ oxidoreductase | Betaine Aldehyde + H2O + NADP => Betaine + 2 H+ + NADPH | mitochondrion | - | GRMZM2G135470 | -
choline,reduced-ferredoxin oxygen oxidoreductase | 2 H+ + Oxygen + 2 Reduced Ferredoxin + Choline => 2 H2O + 2 Oxidized Ferredoxin + Betaine Aldehyde | compartment x | - | GRMZM2G156162 | -
p-Cumic alcohol NADP+ oxidoreductase | Betaine Aldehyde + NADP + H2O => Betaine + 2 H+ + NADPH | compartment x | - | GRMZM2G135470 | -
choline,reduced-ferredoxin oxygen oxidoreductase | Oxygen + 2 H+ + 2 Reduced Ferredoxin + Choline => 2 H2O + 2 Oxidized Ferredoxin + Betaine Aldehyde | d | - | GRMZM2G156162 | -
p-cumic alcohol NAD+ oxidoreductase | H2O + NAD + Betaine Aldehyde => Betaine + 2 H+ + NADH | d | - | GRMZM2G135470 | -
p-Cumic alcohol NADP+ oxidoreductase | H2O + NADP + Betaine Aldehyde => 2 H+ + NADPH + Betaine | d | - | GRMZM2G135470 | -
choline,reduced-ferredoxin oxygen oxidoreductase | 2 H+ + Oxygen + 2 Reduced Ferredoxin + Choline => 2 H2O + 2 Oxidized Ferredoxin + Betaine Aldehyde | nucleus | - | GRMZM2G156162 | -
p-Cumic alcohol NADP+ oxidoreductase | Betaine Aldehyde + H2O + NADP => Betaine + 2 H+ + NADPH | nucleus | - | GRMZM2G135470 | -
D-serine ammonia-lyase | D-Serine => Ammonia + Pyruvate | mitochondrion | - | GRMZM2G306851 or GRMZM2G085438 or GRMZM2G306851 or GRMZM2G088286 or GRMZM2G306851 or GRMZM2G477743 or GRMZM2G306851 or GRMZM2G042477 or GRMZM2G306851 or GRMZM2G181000 or GRMZM2G306851 or GRMZM2G100716 or GRMZM2G306851 or GRMZM2G035131 or GRMZM2G306851 or GRMZM2G080320 or GRMZM2G306851 or GRMZM2G126083 or GRMZM2G306851 or GRMZM2G159448 or GRMZM2G306851 or GRMZM2G171556 or GRMZM2G306851 or GRMZM2G418415 or GRMZM2G306851 or GRMZM2G172794 or GRMZM2G306851 or GRMZM2G110198 or GRMZM2G306851 or GRMZM5G863645 or GRMZM2G085438 or GRMZM2G088286 or GRMZM2G085438 or GRMZM2G477743 or GRMZM2G085438 or GRMZM2G042477 or GRMZM2G085438 or GRMZM2G181000 or GRMZM2G085438 or GRMZM2G100716 or GRMZM2G085438 or GRMZM2G035131 or GRMZM2G085438 or GRMZM2G080320 or GRMZM2G085438 or GRMZM2G126083 or GRMZM2G085438 or GRMZM2G159448 or GRMZM2G085438 or GRMZM2G171556 or GRMZM2G085438 or GRMZM2G418415 or GRMZM2G085438 or GRMZM2G172794 or GRMZM2G085438 or GRMZM2G110198 or GRMZM2G085438 or GRMZM5G863645 or GRMZM2G088286 or GRMZM2G477743 or GRMZM2G088286 or GRMZM2G042477 or GRMZM2G088286 or GRMZM2G181000 or GRMZM2G088286 or GRMZM2G100716 or GRMZM2G088286 or GRMZM2G035131 or GRMZM2G088286 or GRMZM2G080320 or GRMZM2G088286 or GRMZM2G126083 or GRMZM2G088286 or GRMZM2G159448 or GRMZM2G088286 or GRMZM2G171556 or GRMZM2G088286 or GRMZM2G418415 or GRMZM2G088286 or GRMZM2G172794 or GRMZM2G088286 or GRMZM2G110198 or GRMZM2G088286 or GRMZM5G863645 or GRMZM2G477743 or GRMZM2G042477 or GRMZM2G477743 or GRMZM2G181000 or GRMZM2G477743 or GRMZM2G100716 or GRMZM2G477743 or GRMZM2G035131 or GRMZM2G477743 or GRMZM2G080320 or GRMZM2G477743 or GRMZM2G126083 or GRMZM2G477743 or GRMZM2G159448 or GRMZM2G477743 or GRMZM2G171556 or GRMZM2G477743 or GRMZM2G418415 or GRMZM2G477743 or GRMZM2G172794 or GRMZM2G477743 or GRMZM2G110198 or GRMZM2G477743 or GRMZM5G863645 or GRMZM2G042477 or GRMZM2G181000 or GRMZM2G042477 or GRMZM2G100716 or GRMZM2G042477 or GRMZM2G035131 or GRMZM2G042477 or GRMZM2G080320 or GRMZM2G042477 or GRMZM2G126083 or GRMZM2G042477 or GRMZM2G159448 or GRMZM2G042477 or GRMZM2G171556 or GRMZM2G042477 or GRMZM2G418415 or GRMZM2G042477 or GRMZM2G172794 or GRMZM2G042477 or GRMZM2G110198 or GRMZM2G042477 or GRMZM5G863645 or GRMZM2G181000 or GRMZM2G100716 or GRMZM2G181000 or GRMZM2G035131 or GRMZM2G181000 or GRMZM2G080320 or GRMZM2G181000 or GRMZM2G126083 or GRMZM2G181000 or GRMZM2G159448 or GRMZM2G181000 or GRMZM2G171556 or GRMZM2G181000 or GRMZM2G418415 or GRMZM2G181000 or GRMZM2G172794 or GRMZM2G181000 or GRMZM2G110198 or GRMZM2G181000 or GRMZM5G863645 or GRMZM2G100716 or GRMZM2G035131 or GRMZM2G100716 or GRMZM2G080320 or GRMZM2G100716 or GRMZM2G126083 or GRMZM2G100716 or GRMZM2G159448 or GRMZM2G100716 or GRMZM2G171556 or GRMZM2G100716 or GRMZM2G418415 or GRMZM2G100716 or GRMZM2G172794 or GRMZM2G100716 or GRMZM2G110198 or GRMZM2G100716 or GRMZM5G863645 or GRMZM2G035131 or GRMZM2G080320 or GRMZM2G035131 or GRMZM2G126083 or GRMZM2G035131 or GRMZM2G159448 or GRMZM2G035131 or GRMZM2G171556 or GRMZM2G035131 or GRMZM2G418415 or GRMZM2G035131 or GRMZM2G172794 or GRMZM2G035131 or GRMZM2G110198 or GRMZM2G035131 or GRMZM5G863645 or GRMZM2G080320 or GRMZM2G126083 or GRMZM2G080320 or GRMZM2G159448 or GRMZM2G080320 or GRMZM2G171556 or GRMZM2G080320 or GRMZM2G418415 or GRMZM2G080320 or GRMZM2G172794 or GRMZM2G080320 or GRMZM2G110198 or GRMZM2G080320 or GRMZM5G863645 or GRMZM2G126083 or GRMZM2G159448 or GRMZM2G126083 or GRMZM2G171556 or GRMZM2G126083 or GRMZM2G418415 or GRMZM2G126083 or GRMZM2G172794 or GRMZM2G126083 or GRMZM2G110198 or GRMZM2G126083 or GRMZM5G863645 or GRMZM2G159448 or GRMZM2G171556 or GRMZM2G159448 or GRMZM2G418415 or GRMZM2G159448 or GRMZM2G172794 or GRMZM2G159448 or GRMZM2G110198 or GRMZM2G159448 or GRMZM5G863645 or GRMZM2G171556 or GRMZM2G418415 or GRMZM2G171556 or GRMZM2G172794 or GRMZM2G171556 or GRMZM2G110198 or GRMZM2G171556 or GRMZM5G863645 or GRMZM2G418415 or GRMZM2G172794 or GRMZM2G418415 or GRMZM2G110198 or GRMZM2G418415 or GRMZM5G863645 or GRMZM2G172794 or GRMZM2G110198 or GRMZM2G172794 or GRMZM5G863645 or GRMZM2G110198 or GRMZM5G863645 | -
D-serine ammonia-lyase | D-Serine => Ammonia + Pyruvate | nucleus | - | GRMZM2G306851 or GRMZM2G085438 or GRMZM2G306851 or GRMZM2G088286 or GRMZM2G306851 or GRMZM2G477743 or GRMZM2G306851 or GRMZM2G042477 or GRMZM2G306851 or GRMZM2G181000 or GRMZM2G306851 or GRMZM2G100716 or GRMZM2G306851 or GRMZM2G035131 or GRMZM2G306851 or GRMZM2G080320 or GRMZM2G306851 or GRMZM2G126083 or GRMZM2G306851 or GRMZM2G159448 or GRMZM2G306851 or GRMZM2G171556 or GRMZM2G306851 or GRMZM2G418415 or GRMZM2G306851 or GRMZM2G172794 or GRMZM2G306851 or GRMZM2G110198 or GRMZM2G306851 or GRMZM5G863645 or GRMZM2G085438 or GRMZM2G088286 or GRMZM2G085438 or GRMZM2G477743 or GRMZM2G085438 or GRMZM2G042477 or GRMZM2G085438 or GRMZM2G181000 or GRMZM2G085438 or GRMZM2G100716 or GRMZM2G085438 or GRMZM2G035131 or GRMZM2G085438 or GRMZM2G080320 or GRMZM2G085438 or GRMZM2G126083 or GRMZM2G085438 or GRMZM2G159448 or GRMZM2G085438 or GRMZM2G171556 or GRMZM2G085438 or GRMZM2G418415 or GRMZM2G085438 or GRMZM2G172794 or GRMZM2G085438 or GRMZM2G110198 or GRMZM2G085438 or GRMZM5G863645 or GRMZM2G088286 or GRMZM2G477743 or GRMZM2G088286 or GRMZM2G042477 or GRMZM2G088286 or GRMZM2G181000 or GRMZM2G088286 or GRMZM2G100716 or GRMZM2G088286 or GRMZM2G035131 or GRMZM2G088286 or GRMZM2G080320 or GRMZM2G088286 or GRMZM2G126083 or GRMZM2G088286 or GRMZM2G159448 or GRMZM2G088286 or GRMZM2G171556 or GRMZM2G088286 or GRMZM2G418415 or GRMZM2G088286 or GRMZM2G172794 or GRMZM2G088286 or GRMZM2G110198 or GRMZM2G088286 or GRMZM5G863645 or GRMZM2G477743 or GRMZM2G042477 or GRMZM2G477743 or GRMZM2G181000 or GRMZM2G477743 or GRMZM2G100716 or GRMZM2G477743 or GRMZM2G035131 or GRMZM2G477743 or GRMZM2G080320 or GRMZM2G477743 or GRMZM2G126083 or GRMZM2G477743 or GRMZM2G159448 or GRMZM2G477743 or GRMZM2G171556 or GRMZM2G477743 or GRMZM2G418415 or GRMZM2G477743 or GRMZM2G172794 or GRMZM2G477743 or GRMZM2G110198 or GRMZM2G477743 or GRMZM5G863645 or GRMZM2G042477 or GRMZM2G181000 or GRMZM2G042477 or GRMZM2G100716 or GRMZM2G042477 or GRMZM2G035131 or GRMZM2G042477 or GRMZM2G080320 or GRMZM2G042477 or GRMZM2G126083 or GRMZM2G042477 or GRMZM2G159448 or GRMZM2G042477 or GRMZM2G171556 or GRMZM2G042477 or GRMZM2G418415 or GRMZM2G042477 or GRMZM2G172794 or GRMZM2G042477 or GRMZM2G110198 or GRMZM2G042477 or GRMZM5G863645 or GRMZM2G181000 or GRMZM2G100716 or GRMZM2G181000 or GRMZM2G035131 or GRMZM2G181000 or GRMZM2G080320 or GRMZM2G181000 or GRMZM2G126083 or GRMZM2G181000 or GRMZM2G159448 or GRMZM2G181000 or GRMZM2G171556 or GRMZM2G181000 or GRMZM2G418415 or GRMZM2G181000 or GRMZM2G172794 or GRMZM2G181000 or GRMZM2G110198 or GRMZM2G181000 or GRMZM5G863645 or GRMZM2G100716 or GRMZM2G035131 or GRMZM2G100716 or GRMZM2G080320 or GRMZM2G100716 or GRMZM2G126083 or GRMZM2G100716 or GRMZM2G159448 or GRMZM2G100716 or GRMZM2G171556 or GRMZM2G100716 or GRMZM2G418415 or GRMZM2G100716 or GRMZM2G172794 or GRMZM2G100716 or GRMZM2G110198 or GRMZM2G100716 or GRMZM5G863645 or GRMZM2G035131 or GRMZM2G080320 or GRMZM2G035131 or GRMZM2G126083 or GRMZM2G035131 or GRMZM2G159448 or GRMZM2G035131 or GRMZM2G171556 or GRMZM2G035131 or GRMZM2G418415 or GRMZM2G035131 or GRMZM2G172794 or GRMZM2G035131 or GRMZM2G110198 or GRMZM2G035131 or GRMZM5G863645 or GRMZM2G080320 or GRMZM2G126083 or GRMZM2G080320 or GRMZM2G159448 or GRMZM2G080320 or GRMZM2G171556 or GRMZM2G080320 or GRMZM2G418415 or GRMZM2G080320 or GRMZM2G172794 or GRMZM2G080320 or GRMZM2G110198 or GRMZM2G080320 or GRMZM5G863645 or GRMZM2G126083 or GRMZM2G159448 or GRMZM2G126083 or GRMZM2G171556 or GRMZM2G126083 or GRMZM2G418415 or GRMZM2G126083 or GRMZM2G172794 or GRMZM2G126083 or GRMZM2G110198 or GRMZM2G126083 or GRMZM5G863645 or GRMZM2G159448 or GRMZM2G171556 or GRMZM2G159448 or GRMZM2G418415 or GRMZM2G159448 or GRMZM2G172794 or GRMZM2G159448 or GRMZM2G110198 or GRMZM2G159448 or GRMZM5G863645 or GRMZM2G171556 or GRMZM2G418415 or GRMZM2G171556 or GRMZM2G172794 or GRMZM2G171556 or GRMZM2G110198 or GRMZM2G171556 or GRMZM5G863645 or GRMZM2G418415 or GRMZM2G172794 or GRMZM2G418415 or GRMZM2G110198 or GRMZM2G418415 or GRMZM5G863645 or GRMZM2G172794 or GRMZM2G110198 or GRMZM2G172794 or GRMZM5G863645 or GRMZM2G110198 or GRMZM5G863645 | -
Glycine ferricytochrome-c oxidoreductase (deaminating) | H2O + Gly + 2 Cytochromes-C-Oxidized => Ammonia + Glyox + 2 H+ + 2 Cytochromes-C-Reduced | cytosol | - | - | -
Glycine ferricytochrome-c oxidoreductase (deaminating) | Gly + H2O + 2 Cytochromes-C-Oxidized => Glyox + 2 H+ + 2 Cytochromes-C-Reduced + Ammonia | mitochondrion | - | - | -
Glycine ferricytochrome-c oxidoreductase (deaminating) | Gly + H2O + 2 Cytochromes-C-Oxidized => Glyox + 2 H+ + 2 Cytochromes-C-Reduced + Ammonia | nucleus | - | - | -
S-Adenosyl-L-methionine glycine N-methyltransferase | Gly + S-Adenosyl-L-Methionine => Sarcosine + Adenosyl-Homo-Cys | cytosol | - | - | -
sarcosine oxygen oxidoreductase (demethylating) | H2O + Oxygen + Sarcosine => Gly + Hydrogen Peroxide + Formaldehyde | cytosol | - | GRMZM2G052266 or GRMZM2G160747 | -
Acetyl-CoA glycine C-acetyltransferase (fwd) | Gly + Acetyl-CoA => L-2-Amino-3-Oxobutanoic Acid + CoA | cytosol | - | GRMZM2G152888 | -
Acetyl-CoA glycine C-acetyltransferase (rev) | L-2-Amino-3-Oxobutanoic Acid + CoA => Gly + Acetyl-CoA | cytosol | - | GRMZM2G152888 | -
L-threonine acetaldehyde-lyase (glycine-forming) (rev) | Gly + Acetald => L-Threonine | cytosol | - | GRMZM2G043887 or GRMZM2G004824 or GRMZM2G043887 or GRMZM2G082079 or GRMZM2G043887 or GRMZM2G701288 or GRMZM2G043887 or GRMZM2G013761 or GRMZM2G043887 or GRMZM2G057519 or GRMZM2G043887 or GRMZM2G067974 or GRMZM2G043887 or GRMZM2G147256 or GRMZM2G043887 or GRMZM2G147268 or GRMZM2G043887 or GRMZM2G107469 or GRMZM2G043887 or GRMZM5G871471 or GRMZM2G004824 or GRMZM2G082079 or GRMZM2G004824 or GRMZM2G701288 or GRMZM2G004824 or GRMZM2G013761 or GRMZM2G004824 or GRMZM2G057519 or GRMZM2G004824 or GRMZM2G067974 or GRMZM2G004824 or GRMZM2G147256 or GRMZM2G004824 or GRMZM2G147268 or GRMZM2G004824 or GRMZM2G107469 or GRMZM2G004824 or GRMZM5G871471 or GRMZM2G082079 or GRMZM2G701288 or GRMZM2G082079 or GRMZM2G013761 or GRMZM2G082079 or GRMZM2G057519 or GRMZM2G082079 or GRMZM2G067974 or GRMZM2G082079 or GRMZM2G147256 or GRMZM2G082079 or GRMZM2G147268 or GRMZM2G082079 or GRMZM2G107469 or GRMZM2G082079 or GRMZM5G871471 or GRMZM2G701288 or GRMZM2G013761 or GRMZM2G701288 or GRMZM2G057519 or GRMZM2G701288 or GRMZM2G067974 or GRMZM2G701288 or GRMZM2G147256 or GRMZM2G701288 or GRMZM2G147268 or GRMZM2G701288 or GRMZM2G107469 or GRMZM2G701288 or GRMZM5G871471 or GRMZM2G013761 or GRMZM2G057519 or GRMZM2G013761 or GRMZM2G067974 or GRMZM2G013761 or GRMZM2G147256 or GRMZM2G013761 or GRMZM2G147268 or GRMZM2G013761 or GRMZM2G107469 or GRMZM2G013761 or GRMZM5G871471 or GRMZM2G057519 or GRMZM2G067974 or GRMZM2G057519 or GRMZM2G147256 or GRMZM2G057519 or GRMZM2G147268 or GRMZM2G057519 or GRMZM2G107469 or GRMZM2G057519 or GRMZM5G871471 or GRMZM2G067974 or GRMZM2G147256 or GRMZM2G067974 or GRMZM2G147268 or GRMZM2G067974 or GRMZM2G107469 or GRMZM2G067974 or GRMZM5G871471 or GRMZM2G147256 or GRMZM2G147268 or GRMZM2G147256 or GRMZM2G107469 or GRMZM2G147256 or GRMZM5G871471 or GRMZM2G147268 or GRMZM2G107469 or GRMZM2G147268 or GRMZM5G871471 or GRMZM2G107469 or GRMZM5G871471 | -